Thiamine metabolism in Staphylococcus arlettae CVD059
Subsystem of AGORA 1.03 Staphylococcus arlettae CVD059, a genome-scale metabolic model of Staphylococcus arlettae CVD059. It holds 10 reactions and 11 genes.

1. Glycine oxidase (GLYO)
   Glycine + O2 -> Hydrogen peroxide + Iminoglycine  (cytosol)
   Genes: g.25560.CDS.976

2. GLYO1 (GLYO1i)
   Glycine + H2O + O2 -> glyoxylate + Hydrogen peroxide + Ammonium  (cytosol)
   Genes: g.25560.CDS.976

3. thiazole phosphate synthesis (THZPSN)
   ATP + L-cysteine + 1-deoxy-D-xylulose 5-phosphate + L-tyrosine -> 4-Hydroxy-benzyl alcohol + 4-Methyl-5-(2-phosphoethyl)-thiazole + L-alanine + AMP + CO2 + H2O + H+ + Diphosphate  (cytosol)
   Genes: 1212545.3.peg.71

4. thiamine-phosphate diphosphorylase (TMPPP), EC 2.5.1.3
   2-Methyl-4-amino-5-hydroxymethylpyrimidine diphosphate + 4-Methyl-5-(2-phosphoethyl)-thiazole + H+ -> Diphosphate + Thiamin monophosphate  (cytosol)
   Genes: 1212545.3.peg.215 or 1212545.3.peg.74

5. thiamine-phosphate kinase (TMPK), EC 2.7.4.16
   ATP + Thiamin monophosphate -> ADP + Thiamine diphosphate  (cytosol)
   Genes: g.25560.CDS.2421

6. Thiamin Pyrophosphokinase (Ec 2.7.6.2) (TMDPK)
   ATP + Thiamin -> AMP + H+ + Thiamine diphosphate  (cytosol)
   Genes: g.25560.CDS.2470

7. thiaminase (TMN), EC 3.5.99.2
   H2O + Thiamin -> 4-Amino-5-hydroxymethyl-2-methylpyrimidine + 4-Methyl-5-(2-hydroxyethyl)-thiazole + H+  (cytosol)
   Genes: g.25560.CDS.469 or g.25560.CDS.778

8. hydroxymethylpyrimidine kinase (ATP) (HMPK1), EC 2.7.1.49
   4-Amino-5-hydroxymethyl-2-methylpyrimidine + ATP -> 4-Amino-2-methyl-5-phosphomethylpyrimidine + ADP + H+  (cytosol)
   Genes: 1212545.3.peg.2038 or 1212545.3.peg.213

9. phosphomethylpyrimidine kinase (PMPK), EC 2.7.4.7
   4-Amino-2-methyl-5-phosphomethylpyrimidine + ATP -> 2-Methyl-4-amino-5-hydroxymethylpyrimidine diphosphate + ADP  (cytosol)
   Genes: 1212545.3.peg.2038 or 1212545.3.peg.213

10. hydroxyethylthiazole kinase (HETZK), EC 2.7.1.50
   4-Methyl-5-(2-hydroxyethyl)-thiazole + ATP -> 4-Methyl-5-(2-phosphoethyl)-thiazole + ADP + H+  (cytosol)
   Genes: g.25560.CDS.527

Genes: g.25560.CDS.976, g.25560.CDS.527, 1212545.3.peg.2038, 1212545.3.peg.213, 1212545.3.peg.71, g.25560.CDS.2470, g.25560.CDS.469, g.25560.CDS.778, g.25560.CDS.2421, 1212545.3.peg.215, 1212545.3.peg.74